iSynCJ816-glu (hongzhonglu/AlphaGEM): Cofactor and Prosthetic Group Biosynthesis
Organism: an organism or community that the file does not name
78 reactions and 74 genes.
The model file names no subsystems; reactions are grouped by the subsystem or pathway that their identifiers have in BiGG, VMH, KEGG or MetaCyc, so a group may be only a fragment of its pathway.

reaction | equation | compartment | EC | gene rule | PMID
rhea_33707_c: L threonine kinase | ATP C10H12N5O13P3 + L-Threonine => ADP C10H12N5O10P2 + H+ + L-Threonine O-3-phosphate | cytosol | 2.7.1.177 | SGL_RS16190 | -
rhea_11492_c: L threonine phosphate decarboxylase | H+ + L-Threonine O-3-phosphate => D-1-Aminopropan-2-ol O-phosphate + CO2 | cytosol | 4.1.1.81 | SGL_RS06405 | -
rhea_18965_c: Uroporphyrinogen-III synthase | Hydroxymethylbilane => H2O + Uroporphyrinogen III | cytosol | 4.2.1.75 | cobA [SGL_RS12770] | -
rhea_19865_c: Uroporphyrinogen decarboxylase (uroporphyrinogen III) | 4 H+ + Uroporphyrinogen III => 4 CO2 + Coproporphyrinogen III | cytosol | 4.1.1.37 | SGL_RS16675 | -
rhea_18257_c: Coproporphyrinogen oxidase (O2 required) | Coproporphyrinogen III + 2 H+ + O2 => 2 CO2 + 2 H2O + Protoporphyrinogen IX | cytosol | 1.3.3.3 | SGL_RS03345 | -
PPPGO: Protoporphyrinogen oxidase (aerobic) | 1.5 O2 + Protoporphyrinogen IX => 3 H2O + Protoporphyrin | cytosol | 1.3.3.4 | prmC [SGL_RS09640] or hemJ [SGL_RS03055] | -
rhea_22584_c: Ferrochelatase | Fe2+ + Protoporphyrin => 2 H+ + Protoheme C34H30FeN4O4 | cytosol | 4.99.1.1 | SGL_RS15155 | -
rhea_28070_c: Heme O synthase | Farnesyl diphosphate + H2O + Protoheme C34H30FeN4O4 <=> Heme O C49H56FeN4O5 + Diphosphate | cytosol | 2.5.1.- | SGL_RS10195 | -
HEMEAS: Heme A synthase | H2O + Heme O C49H56FeN4O5 <=> 4 H+ + Heme A C49H55FeN4O6 | cytosol | 1.3 | SGL_RS10200 | -
rhea_15425_c: Oxygen Independent coproporphyrinogen-III oxidase | 2 S-Adenosyl-L-methionine + Coproporphyrinogen III => 2 CO2 + 2 5'-Deoxyadenosine + 2 L-Methionine + Protoporphyrinogen IX | cytosol | 1.3.98.3, 1.3.99.22 | hemN [SGL_RS10380] or SGL_RS05455 | -
5DOAN: 5'-deoxyadenosine nuclosidase | 5'-Deoxyadenosine + H2O => 5'-deoxyribose + Adenine | cytosol | - | - | -
BTS4: Biotin synthase | S-Adenosyl-L-methionine + Dethiobiotin + Sulfur <=> Biotin + 5'-Deoxyadenosine + H+ + L-Methionine | cytosol | 2.8.1.6 | SGL_RS07055 | -
UPP3MT: Uroporphyrinogen methyltransferase | 2 S-Adenosyl-L-methionine + Uroporphyrinogen III => 2 S-Adenosyl-L-homocysteine + Dihydrosirohydrochlorin + H+ | cytosol | 2.1.1.107 | cobA [SGL_RS14480] | -
rhea_17473_c: GTP cyclohydrolase I | GTP C10H12N5O14P3 + H2O => 2-Amino-4-hydroxy-6-(erythro-1,2,3-trihydroxypropyl)dihydropteridine triphosphate + Formate + H+ | cytosol | 3.5.4.16 | folE [SGL_RS14545] | -
rhea_25302_c: Dihydroneopterin triphosphate pyrophosphatase | 2-Amino-4-hydroxy-6-(erythro-1,2,3-trihydroxypropyl)dihydropteridine triphosphate + H2O => Dihydroneopterin monophosphate + H+ + Diphosphate | cytosol | 3.6.1.67 | SGL_RS05605 or SGL_RS16030 or SGL_RS14875 | -
rhea_25306_c: Dihydroneopterin monophosphate dephosphorylase | Dihydroneopterin monophosphate + H2O => Dihydroneopterin + Phosphate | cytosol | 3.6.1.- | SGL_RS05605 or SGL_RS16030 or SGL_RS14875 | -
rhea_25876_c: L-aspartate oxidase | L-Aspartate + O2 => Hydrogen peroxide + H+ + Iminoaspartate | cytosol | 1.4.3.16 | nadB [SGL_RS17230] | -
rhea_25888_c: Quinolinate synthase | Dihydroxyacetone phosphate + Iminoaspartate => 2 H2O + Phosphate + Quinolinate | cytosol | 2.5.1.72 | nadA [SGL_RS17340] | -
rhea_12733_c: Nicotinate-nucleotide diphosphorylase (carboxylating) | 2 H+ + 5-Phospho-alpha-D-ribose 1-diphosphate + Quinolinate => CO2 + Nicotinate D-ribonucleotide + Diphosphate | cytosol | 2.4.2.19 | SGL_RS11305 | -
rhea_18629_c: NAD kinase | ATP C10H12N5O13P3 + NAD+ => ADP C10H12N5O10P2 + H+ + NADP+ | cytosol | 2.7.1.23 | SGL_RS09345 or SGL_RS12025 | -
rhea_11824_c: 3-methyl-2-oxobutanoate hydroxymethyltransferase | 3-Methyl-2-oxobutanoate + H2O + 5,10-Methylenetetrahydrofolate => 2-Dehydropantoate + 5,6,7,8-Tetrahydrofolate | cytosol | 2.1.2.11 | panB [SGL_RS16615] | -
rhea_16233_c: 2-dehydropantoate 2-reductase | 2-Dehydropantoate + H+ + NADPH => NADP+ + (R)-Pantoate | cytosol | 1.1.1.169 | ilvC [SGL_RS17215] | -
rhea_10912_c: Pantothenate synthase | Beta-Alanine + ATP C10H12N5O13P3 + (R)-Pantoate => AMP C10H12N5O7P + H+ + (R)-Pantothenate + Diphosphate | cytosol | 6.3.2.1 | SGL_RS10105 | -
rhea_16373_c: Pantothenate kinase | ATP C10H12N5O13P3 + (R)-Pantothenate => D-4'-Phosphopantothenate + ADP C10H12N5O10P2 + H+ | cytosol | 2.7.1.33 | SGL_RS09870 | -
rhea_19397_c: Phosphopantothenate-cysteine ligase | D-4'-Phosphopantothenate + CTP C9H12N3O14P3 + L-Cysteine => N-((R)-4-Phosphopantothenoyl)-L-cysteine + CMP C9H12N3O8P + H+ + Diphosphate | cytosol | 6.3.2.5 | coaBC [SGL_RS08945] | -
rhea_16793_c: Phosphopantothenoylcysteine decarboxylase | N-((R)-4-Phosphopantothenoyl)-L-cysteine + H+ => CO2 + Pantetheine 4'-phosphate | cytosol | 4.1.1.36 | coaBC [SGL_RS08945] | -
rhea_19801_c: Pantetheine-phosphate adenylyltransferase | ATP C10H12N5O13P3 + H+ + Pantetheine 4'-phosphate <=> Dephospho-CoA + Diphosphate | cytosol | 2.7.7.3 | coaD [SGL_RS15225] | -
rhea_18245_c: Dephospho-CoA kinase | ATP C10H12N5O13P3 + Dephospho-CoA => ADP C10H12N5O10P2 + CoA + H+ | cytosol | 2.7.1.24 | SGL_RS16940 | -
rhea_15009_c: Dihydrofolate reductase | 7,8-Dihydrofolate + H+ + NADPH <=> NADP+ + 5,6,7,8-Tetrahydrofolate | cytosol | 1.5.1.3 | folP [SGL_RS05470] | -
rhea_19497_c: Aspartate 1-decarboxylase | L-Aspartate + H+ => Beta-Alanine + CO2 | cytosol | 4.1.1.15, 4.1.1.11 | SGL_RS14880 or SGL_RS04385 | -
rhea_23284_c: Isopentenyl-diphosphate D-isomerase | Isopentenyl diphosphate <=> Dimethylallyl diphosphate | cytosol | 5.3.3.2 | SGL_RS11230 | -
rhea_22408_c: Dimethylallyltranstransferase | Dimethylallyl diphosphate + Isopentenyl diphosphate => Geranyl diphosphate + Diphosphate | cytosol | 2.5.1.1 | SGL_RS02445 | -
rhea_19361_c: Geranyltranstransferase | Geranyl diphosphate + Isopentenyl diphosphate => Farnesyl diphosphate + Diphosphate | cytosol | 2.5.1.10 | SGL_RS02445 | -
rhea_22328_c: Thiamine-phosphate diphosphorylase | 2-Methyl-4-amino-5-hydroxymethylpyrimidine diphosphate + 4-Methyl-5-(2-phosphoethyl)-thiazole + H+ => Diphosphate + Thiamin monophosphate | cytosol | 2.5.1.3 | SGL_RS03970 | -
rhea_15913_c: Thiamine-phosphate kinase | ATP C10H12N5O13P3 + Thiamin monophosphate <=> ADP C10H12N5O10P2 + Thiamine diphosphate | cytosol | 2.7.4.16 | SGL_RS03020 | -
OXGDC2: 2-oxoglutarate decarboxylase | 2-Oxoglutarate + H+ + Thiamine diphosphate => CO2 + Succinate semialdehyde-thiamin diphosphate anion | cytosol | 4.1.1.71 | menD [SGL_RS14335] | -
SHCHCS2: 2-succinyl-6-hydroxy-2,4-cyclohexadiene 1-carboxylate synthase | Isochorismate + Succinate semialdehyde-thiamin diphosphate anion => 2-Succinyl-6-hydroxy-2,4-cyclohexadiene-1-carboxylate + Pyruvate + Thiamine diphosphate | cytosol | - | menD [SGL_RS14335] | -
rhea_10196_c: O-succinylbenzoate-CoA synthase | 2-Succinyl-6-hydroxy-2,4-cyclohexadiene-1-carboxylate => H2O + O-Succinylbenzoate | cytosol | 4.2.1.113 | menC [SGL_RS13720] | -
rhea_17009_c: O-succinylbenzoate-CoA ligase | ATP C10H12N5O13P3 + CoA + O-Succinylbenzoate => AMP C10H12N5O7P + Diphosphate + O-Succinylbenzoyl-CoA | cytosol | 6.2.1.26 | SGL_RS14105 | -
rhea_12605_c: 1-deoxy-D-xylulose 5-phosphate synthase | Glyceraldehyde 3-phosphate + H+ + Pyruvate => CO2 + 1-deoxy-D-xylulose 5-phosphate | cytosol | 2.2.1.7 | SGL_RS04515 | -
rhea_13717_c: 1-deoxy-D-xylulose reductoisomerase | 1-deoxy-D-xylulose 5-phosphate + H+ + NADPH => 2-C-methyl-D-erythritol 4-phosphate + NADP+ | cytosol | 1.1.1.267 | dxr [SGL_RS13380] | -
rhea_13429_c: 2-C-methyl-D-erythritol 4-phosphate cytidylyltransferase | 2-C-methyl-D-erythritol 4-phosphate + CTP C9H12N3O14P3 + H+ => 4-(cytidine 5'-diphospho)-2-C-methyl-D-erythritol + Diphosphate | cytosol | 2.7.7.60 | SGL_RS11415 | -
rhea_18437_c: 4-(cytidine 5'-diphospho)-2-C-methyl-D-erythritol kinase | 4-(cytidine 5'-diphospho)-2-C-methyl-D-erythritol + ATP C10H12N5O13P3 => 2-phospho-4-(cytidine 5'-diphospho)-2-C-methyl-D-erythritol + ADP C10H12N5O10P2 + H+ | cytosol | 2.7.1.148 | SGL_RS02315 | -
rhea_23864_c: 2-C-methyl-D-erythritol 2,4-cyclodiphosphate synthase | 2-phospho-4-(cytidine 5'-diphospho)-2-C-methyl-D-erythritol => 2-C-methyl-D-erythritol 2,4-cyclodiphosphate + CMP C9H12N3O8P | cytosol | 4.6.1.12 | SGL_RS06450 | -
rhea_16505_c: Chorismate pyruvate lyase | Chorismate => 4-Hydroxybenzoate + Pyruvate | cytosol | 4.1.3.40 | SGL_RS05860 | -
rhea_18985_c: Isochorismate synthase | Chorismate <=> Isochorismate | cytosol | 5.4.4.2 | menD [SGL_RS14335] or SGL_RS09915 | -
rhea_25593_c: 2-succinyl-5-enolpyruvyl-6-hydroxy-3-cyclohexene-1-carboxylate synthase | 2-Oxoglutarate + H+ + Isochorismate => 2-succinyl-5-enolpyruvyl-6-hydroxy-3-cyclohexene-1-carboxylate + CO2 | cytosol | 2.2.1.9 | menD [SGL_RS14335] | -
rhea_25597_c: 2-succinyl-6-hydroxy-2,4-cyclohexadiene 1-carboxylate synthase | 2-succinyl-5-enolpyruvyl-6-hydroxy-3-cyclohexene-1-carboxylate => 2-Succinyl-6-hydroxy-2,4-cyclohexadiene-1-carboxylate + Pyruvate | cytosol | 4.2.99.20 | SGL_RS04775 | -
rhea_15149_c: Pyridoxine 5'-phosphate oxidase | O2 + Pyridoxine 5'-phosphate => Hydrogen peroxide + Pyridoxal 5'-phosphate | cytosol | 1.4.3.5 | pdxH [SGL_RS10830] | -
ADCYRS: Adenosylcobyric acid synthase (glutamine-hydrolysing) | Adenosyl cobyrinate diamide + 4 ATP C10H12N5O13P3 + 4 L-Glutamine + 4 H2O => Adenosyl-cobyric acid + 4 ADP C10H12N5O10P2 + 4 L-Glutamate + 4 H+ + 4 Phosphate | cytosol | 6.3.5.10 | cobQ [SGL_RS15620] | -
GLUTRS: Glutamyl-tRNA synthetase | ATP C10H12N5O13P3 + L-Glutamate + TRNA (Glu) => AMP C10H12N5O7P + L-Glutamyl-tRNA(Glu) + Diphosphate | cytosol | 6.1.1.17, 6.1.1.24 | SGL_RS14665 | -
GLUTRR: Glutamyl-tRNA reductase | L-Glutamyl-tRNA(Glu) + H+ + NADPH => L-Glutamate 1-semialdehyde + NADP+ + TRNA (Glu) | cytosol | 1.2.1.70 | hemA [SGL_RS07880] | -
rhea_14265_c: Glutamate-1-semialdehyde aminotransferase | L-Glutamate 1-semialdehyde => 5-Amino-4-oxopentanoate | cytosol | 5.4.3.8 | SGL_RS13390 | -
rhea_24064_c: Porphobilinogen synthase | 2 5-Amino-4-oxopentanoate => 2 H2O + H+ + Porphobilinogen | cytosol | 4.2.1.24 | hemB [SGL_RS09590] | -
rhea_13285_c: Gamma-glutamylcysteine synthetase | ATP C10H12N5O13P3 + L-Cysteine + L-Glutamate => ADP C10H12N5O10P2 + Gamma-L-Glutamyl-L-cysteine + H+ + Phosphate | cytosol | 6.3.2.2 | gshA [SGL_RS12490] | -
rhea_13557_c: Glutathione synthetase | ATP C10H12N5O13P3 + Gamma-L-Glutamyl-L-cysteine + Glycine => ADP C10H12N5O10P2 + Reduced glutathione + H+ + Phosphate | cytosol | 6.3.2.3 | gshB [SGL_RS06800] | -
rhea_11740_c: Glutathione oxidoreductase | 2 Reduced glutathione + NADP+ => Oxidized glutathione + H+ + NADPH | cytosol | 1.8.1.7 | SGL_RS18325 and grxC [SGL_RS17425] and grxC [SGL_RS06795] | -
rhea_23584_c: Dihydrofolate synthase | ATP C10H12N5O13P3 + Dihydropteroate + L-Glutamate => ADP C10H12N5O10P2 + 7,8-Dihydrofolate + H+ + Phosphate | cytosol | 6.3.2.12, 6.3.2.17 | SGL_RS08710 | -
rhea_22712_c: Adenosyl cobinamide phosphate guanyltransferase | Adenosyl cobinamide phosphate + GTP C10H12N5O14P3 + H+ => Adenosine-GDP-cobinamide + Diphosphate | cytosol | 2.7.7.62 | SGL_RS13535 | -
rhea_16049_c: Adenosylcobalamin 5'-phosphate synthase | Adenosine-GDP-cobinamide + N1-(alpha-D-ribosyl)-5,6-dimethylbenzimidazole => Adenosylcobalamin + GMP C10H12N5O8P + H+ | cytosol | 2.7.8.26 | SGL_RS14280 | -
rhea_15805_c: Dethiobiotin synthase | ATP C10H12N5O13P3 + CO2 + 7,8-Diaminononanoate => ADP C10H12N5O10P2 + Dethiobiotin + 3 H+ + Phosphate | cytosol | 6.3.3.3 | bioD [SGL_RS15560] | -
rhea_20712_c: 8-amino-7-oxononanoate synthase | L-Alanine + H+ + Pimeloyl-CoA <=> 8-Amino-7-oxononanoate + CO2 + CoA | cytosol | 2.3.1.47 | bioF [SGL_RS14860] | -
rhea_16301_c: NAD nucleosidase | H2O + NAD+ => ADPribose C15H21N5O14P2 + H+ + Nicotinamide | cytosol | 3.5.1.-, 3.2.2.5, 3.2.2.6 | - | -
rhea_21360_c: Nicotinamide-nucleotide adenylyltransferase | ATP C10H12N5O13P3 + H+ + NMN C11H14N2O8P => NAD+ + Diphosphate | cytosol | 2.7.7.18, 2.7.7.1 | SGL_RS16030 | -
TMK: Thiamine kinase | ATP C10H12N5O13P3 + Thiamin => ADP C10H12N5O10P2 + H+ + Thiamin monophosphate | cytosol | 2.7.1.89 | - | -
rhea_27778_c: Octaprenyl-hydroxybenzoate decarboxylase | 3-Octaprenyl-4-hydroxybenzoate + H+ => 2-Octaprenylphenol + CO2 | cytosol | 4.1.1.98 | SGL_RS03420 or SGL_RS02795 | -
rhea_11672_c: 4-amino-4-deoxychorismate synthase | Chorismate + L-Glutamine => 4-amino-4-deoxychorismate + L-Glutamate | cytosol | 2.6.1.85 | SGL_RS10370 | -
rhea_16201_c: 4-aminobenzoate synthase | 4-amino-4-deoxychorismate => 4-Aminobenzoate + H+ + Pyruvate | cytosol | 4.1.3.38 | SGL_RS07250 | -
DB4PS: 3,4-Dihydroxy-2-butanone-4-phosphate synthase | D-Ribulose 5-phosphate => 3,4-dihydroxy-2-butanone 4-phosphate + Formate + H+ | cytosol | 4.1.99.12 | ribA [SGL_RS10240] | -
RBFSa: Riboflavin synthase | 4-(1-D-Ribitylamino)-5-aminouracil + 3,4-dihydroxy-2-butanone 4-phosphate => 6,7-Dimethyl-8-(1-D-ribityl)lumazine + 2 H2O + Phosphate | cytosol | 2.5.1.9, 2.5.1.78 | SGL_RS06985 | -
rhea_20772_c: Riboflavin synthase | 2 6,7-Dimethyl-8-(1-D-ribityl)lumazine => 4-(1-D-Ribitylamino)-5-aminouracil + Riboflavin C17H20N4O6 | cytosol | 2.5.1.9 | ribE [SGL_RS12575] | -
rhea_25197_c: Pyrimidine phosphatase | 5-Amino-6-(5'-phosphoribitylamino)uracil + H2O <=> 4-(1-D-Ribitylamino)-5-aminouracil + Phosphate | cytosol | 3.1.3.104, 3.1.3.- | sixA [SGL_RS13795] | -
RBFK: Riboflavin kinase | ATP C10H12N5O13P3 + Riboflavin C17H20N4O6 => ADP C10H12N5O10P2 + FMN C17H19N4O9P + H+ | cytosol | 2.7.1.26 | ribF [SGL_RS07670] | -
CYRDAR2: Cob(II)yrinic acid a,c-diamide reductase (fmn-dependent) | 2 Cob(II)yrinate a,c diamide + Reduced FMN <=> 2 Cob(I)yrinate a,c diamide + FMN C17H19N4O9P + 2 H+ | cytosol | 1.16.8.1 | SGL_RS13365 | -
FMNAT: FMN adenylyltransferase | ATP C10H12N5O13P3 + FMN C17H19N4O9P + H+ => FAD + Diphosphate | cytosol | 2.7.7.2 | ribF [SGL_RS07670] | -
FMNRx2: FMN reductase | FMN C17H19N4O9P + H+ + NADPH <=> Reduced FMN + NADP+ | cytosol | 1.5.1.38, 1.5.1.39, 1.5.1.- | SGL_RS11360 | -
rhea_17845_c: 5-amino-6-(5-phosphoribosylamino)uracil reductase | 5-Amino-6-(5'-phosphoribosylamino)uracil + H+ + NADPH => 5-Amino-6-(5'-phosphoribitylamino)uracil + NADP+ | cytosol | 1.1.1.193 | ribD [SGL_RS13965] | -
rhea_15817_c: Pyridoxamine 5'-phosphate oxidase | H2O + O2 + Pyridoxamine 5'-phosphate => Hydrogen peroxide + Ammonium + Pyridoxal 5'-phosphate | cytosol | 1.4.3.5 | pdxH [SGL_RS10830] | -

Genes: SGL_RS16190, SGL_RS06405, SGL_RS14665, hemA, SGL_RS13390, hemB, cobA, SGL_RS16675, SGL_RS03345, hemN, SGL_RS05455, prmC, hemJ, SGL_RS15155, SGL_RS10195, SGL_RS10200, gshA, folE, gshB, SGL_RS05605, SGL_RS16030, SGL_RS14875, ilvC, nadB, nadA, SGL_RS11305, SGL_RS09345, SGL_RS12025, panB, SGL_RS14880, SGL_RS04385, SGL_RS10105, SGL_RS09870, coaBC, coaD, SGL_RS16940, SGL_RS11230, SGL_RS03970, SGL_RS05860, SGL_RS04775, menD, SGL_RS09915, menC, SGL_RS14105, SGL_RS13365, pdxH, sixA, SGL_RS06985, ribE, ribF, SGL_RS11360, cobQ, SGL_RS13535, SGL_RS14280, bioD, SGL_RS04515, bioF, dxr, SGL_RS11415, SGL_RS07055, SGL_RS02315, SGL_RS06450, SGL_RS02445, SGL_RS03020, SGL_RS03420, SGL_RS02795, SGL_RS18325, grxC, folP, SGL_RS07250, SGL_RS10370, SGL_RS08710, ribA, ribD